Valine, leucine and isoleucine biosynthesis in Lachnospiraceae bacterium 5_1_57FAA
Subsystem of 658085.0 (lanl/friendlyNets), a genome-scale metabolic model of Lachnospiraceae bacterium 5_1_57FAA. It holds 10 reactions and 10 genes.
The model file names no subsystems; reactions are grouped by the subsystem or pathway that their identifiers have in BiGG, VMH, KEGG or MetaCyc, so a group may be only a fragment of its pathway.

reaction | equation | compartment | EC | gene rule | PMID
acetyl-CoA:3-methyl-2-oxobutanoate C-acetyltransferase (thioester-hydrolysing, carboxymethyl-forming) | H2O + Acetyl-CoA + 3-Methyl-2-oxobutanoate => 2-Isopropylmalate + CoA + H+ | cytosol | 2.3.3.13, 4.1.3.12 | EGN36832.1 | -
2-Isopropylmalate hydro-lyase | 2-Isopropylmalate <=> H2O + 2-Isopropylmaleate | cytosol | 4.2.1.33 | (EGN35364.1 and EGN35365.1) or EGN35365.1 or EGN35364.1 | -
3-Isopropylmalate hydro-lyase | 3-Isopropylmalate <=> 2-Isopropylmaleate + H2O | cytosol | 4.2.1.33 | (EGN35364.1 and EGN35365.1) or EGN35365.1 or EGN35364.1 | -
(R)-2,3-Dihydroxy-3-methylpentanoate:NADP+ oxidoreductase (isomerizing) | 2,3-Dihydroxy-3-methylvalerate + NADP <=> (R)-3-Hydroxy-3-methyl-2-oxopentanoate + NADPH + H+ | cytosol | 1.1.1.86 | EGN30586.1 | -
3-Isopropylmalate:NAD+ oxidoreductase | NAD + 3-Isopropylmalate <=> 2-isopropyl-3-oxosuccinate + NADH + H+ | cytosol | 1.1.1.85 | EGN36441.1 | -
2-Oxo-4-methyl-3-carboxypentanoate decarboxylation | H+ + 2-isopropyl-3-oxosuccinate => CO2 + 4MOP | cytosol | - | - | -
(R)-2,3-Dihydroxy-3-methylpentanoate hydro-lyase | 2,3-Dihydroxy-3-methylvalerate => H2O + 3MOP | cytosol | 4.2.1.9 | EGN36440.1 | -
(2R,3S)-3-methylmalate:NAD+ oxidoreductase | NADH + CO2 + 2-Oxobutyrate <=> D-erythro-3-Methylmalate + NAD | cytosol | 1.1.1.85 | EGN36441.1 | -
(R)-2,3-Dihydroxy-3-methylbutanoate:NADP+ oxidoreductase (isomerizing) | NADP + 2,3-Dihydroxy-isovalerate <=> 2-Oxo-3-hydroxyisovalerate + NADPH + H+ | cytosol | 1.1.1.86 | EGN30586.1 | -
pyruvate:2-oxobutanoate acetaldehydetransferase (decarboxylating) | Pyruvate + H+ + 2-Oxobutyrate => 2-Aceto-2-hydroxybutanoate + CO2 | cytosol | 2.2.1.6 | EGN39666.1 or EGN36439.1 or EGN39665.1 or EGN30585.1 | -

Genes: EGN36832.1, EGN30586.1, EGN35364.1, EGN35365.1, EGN36441.1, EGN36440.1, EGN39666.1, EGN36439.1, EGN39665.1, EGN30585.1